The Consensus Genome-Scale Metabolic Model of Yeast (SysBioChalmers/overflow): Glycolysis / gluconeogenesis
Organism: Saccharomyces cerevisiae S288C
79 reactions and 46 genes.

- 0.0126981 prot_P10127 [cytoplasm] + acetaldehyde [mitochondrion] + H+ [mitochondrion] + NADH [mitochondrion] → ethanol [mitochondrion] + NAD [mitochondrion]. mitochondrial alcohol dehydrogenase (EC 1.1.1.1), encoded by ADH4. PMID 12499363.
- 0.00320397 prot_P07246 [cytoplasm] + acetaldehyde [mitochondrion] + H+ [mitochondrion] + NADH [mitochondrion] → ethanol [mitochondrion] + NAD [mitochondrion]. mitochondrial alcohol dehydrogenase (EC 1.1.1.1), encoded by ADH3. PMID 12499363.
- 21.0089 prot_P46367 [cytoplasm] + acetaldehyde [mitochondrion] + H2O [mitochondrion] + NAD [mitochondrion] → acetate [mitochondrion] + 2 H+ [mitochondrion] + NADH [mitochondrion]. aldehyde dehydrogenase (acetylaldehyde, NAD) (EC 1.2.1.5), encoded by ALD4. PMID 15256563.
- 8.57661 prot_Q06204 + ATP + D-fructose → ADP + D-fructose 6-phosphate + H+ in the cytoplasm. hexokinase (D-fructose:ATP) (EC 2.7.1.1), encoded by NGK1.
- 0.0248577 prot_P12709 + D-fructose 6-phosphate → D-glucose 6-phosphate in the cytoplasm. glucose-6-phosphate isomerase (reversible) (EC 5.3.1.9), encoded by PGI1. PMID 8435847. alternative MetaNetX ID MNXR130328 (PR #220)
- 0.0248577 prot_P12709 + D-glucose 6-phosphate → D-fructose 6-phosphate in the cytoplasm. glucose-6-phosphate isomerase (EC 5.3.1.9), encoded by PGI1. PMID 8435847. alternative MetaNetX ID MNXR130328 (PR #220)
- 0.186864 prot_P16861 + 0.181063 prot_P16862 + ATP + D-fructose 6-phosphate → ADP + D-fructose 1,6-bisphosphate + H+ in the cytoplasm. phosphofructokinase (EC 2.7.1.11), encoded by PFK1 and PFK2. PMID 3007939.
- 0.152491 prot_P09201 + D-fructose 1,6-bisphosphate + H2O → D-fructose 6-phosphate + phosphate in the cytoplasm. fructose-bisphosphatase (EC 3.1.3.11), encoded by FBP1. alternative MetaNetX ID MNXR144209 (PR #220)
- 0.338641 prot_P14540 + D-fructose 1,6-bisphosphate → dihydroxyacetone phosphate + glyceraldehyde 3-phosphate in the cytoplasm. fructose-bisphosphate aldolase (EC 4.1.2.13), encoded by FBA1. PMID 8435847.
- 0.338641 prot_P14540 + D-glyceraldehyde + dihydroxyacetone phosphate → D-fructose 1-phosphate in the cytoplasm. D-fructose 1-phosphate D-glyceraldehyde-3-phosphate-lyase (reversible) (EC 4.1.2.13), encoded by FBA1.
- 0.338641 prot_P14540 + D-fructose 1-phosphate → D-glyceraldehyde + dihydroxyacetone phosphate in the cytoplasm. D-fructose 1-phosphate D-glyceraldehyde-3-phosphate-lyase (EC 4.1.2.13), encoded by FBA1.
- 0.338641 prot_P14540 + dihydroxyacetone phosphate + glyceraldehyde 3-phosphate → D-fructose 1,6-bisphosphate in the cytoplasm. fructose-bisphosphate aldolase (reversible) (EC 4.1.2.13), encoded by FBA1. PMID 8435847.
- 0.338641 prot_P14540 + D-erythrose 4-phosphate + dihydroxyacetone phosphate → sedoheptulose 1,7-bisphosphate in the cytoplasm. sedoheptulose 1,7-bisphosphate D-glyceraldehyde-3-phosphate-lyase (reversible) (EC 4.1.2.13), encoded by FBA1.
- 0.338641 prot_P14540 + sedoheptulose 1,7-bisphosphate → D-erythrose 4-phosphate + dihydroxyacetone phosphate in the cytoplasm. sedoheptulose 1,7-bisphosphate D-glyceraldehyde-3-phosphate-lyase (EC 4.1.2.13), encoded by FBA1.
- 0.000859227 prot_P00942 + dihydroxyacetone phosphate → glyceraldehyde 3-phosphate in the cytoplasm. triose-phosphate isomerase (EC 5.3.1.1), encoded by TPI1. PMID 6759603.
- 1.09118 prot_P00359 + glyceraldehyde 3-phosphate + NAD + phosphate → 1,3-bisphospho-D-glycerate + H+ + NADH in the cytoplasm. glyceraldehyde-3-phosphate dehydrogenase (EC 1.2.1.12), encoded by TDH3. PMID 3905788.
- 0.0133145 prot_P00950 + 1,3-bisphospho-D-glycerate → 2,3-bisphospho-D-glyceric acid + H+ in the cytoplasm. diphosphoglyceromutase (EC 5.4.2.11), encoded by GPM1. PMID 6313356.
- 0.0133145 prot_P00950 + 2,3-bisphospho-D-glyceric acid + H+ → 1,3-bisphospho-D-glycerate in the cytoplasm. diphosphoglyceromutase (reversible) (EC 5.4.2.11), encoded by GPM1. PMID 6313356.
- 1.09118 prot_P00359 + 1,3-bisphospho-D-glycerate + H+ + NADH → glyceraldehyde 3-phosphate + NAD + phosphate in the cytoplasm. glyceraldehyde-3-phosphate dehydrogenase (reversible) (EC 1.2.1.12), encoded by TDH3. PMID 3905788.
- 0.0342433 prot_P00360 + glyceraldehyde 3-phosphate + NAD + phosphate → 1,3-bisphospho-D-glycerate + H+ + NADH in the cytoplasm. glyceraldehyde-3-phosphate dehydrogenase (EC 1.2.1.12), encoded by TDH1. PMID 3905788.
- 0.342433 prot_P00360 + 1,3-bisphospho-D-glycerate + H+ + NADH → glyceraldehyde 3-phosphate + NAD + phosphate in the cytoplasm. glyceraldehyde-3-phosphate dehydrogenase (reversible) (EC 1.2.1.12), encoded by TDH1. PMID 3905788.
- 0.596257 prot_P00358 + glyceraldehyde 3-phosphate + NAD + phosphate → 1,3-bisphospho-D-glycerate + H+ + NADH in the cytoplasm. glyceraldehyde-3-phosphate dehydrogenase (EC 1.2.1.12), encoded by TDH2. PMID 3905788.
- 0.596257 prot_P00358 + 1,3-bisphospho-D-glycerate + H+ + NADH → glyceraldehyde 3-phosphate + NAD + phosphate in the cytoplasm. glyceraldehyde-3-phosphate dehydrogenase (reversible) (EC 1.2.1.12), encoded by TDH2. PMID 3905788.
- 0.000859227 prot_P00942 + glyceraldehyde 3-phosphate → dihydroxyacetone phosphate in the cytoplasm. triose-phosphate isomerase (reversible) (EC 5.3.1.1), encoded by TPI1. PMID 6759603.
- 0.0231549 prot_P00560 + 1,3-bisphospho-D-glycerate + ADP → 3-phosphonato-D-glycerate(3-) + ATP in the cytoplasm. phosphoglycerate kinase (EC 2.7.2.3), encoded by PGK1. PMID 6347186.
- 0.0231549 prot_P00560 + 3-phosphonato-D-glycerate(3-) + ATP → 1,3-bisphospho-D-glycerate + ADP in the cytoplasm. phosphoglycerate kinase (reversible) (EC 2.7.2.3), encoded by PGK1. PMID 6347186.
- 7.49319 prot_Q12040 + 3-phosphonato-D-glycerate(3-) → 2-phospho-D-glyceric acid in the cytoplasm. phosphoglycerate mutase (EC 5.4.2.11), encoded by YOR283W. PMID 3033435.
- 0.0571594 prot_P0CX11 + 2-phospho-D-glyceric acid → H2O + phosphoenolpyruvate in the cytoplasm. enolase (EC 4.2.1.11), encoded by ERR2. PMID 7520111.
- 0.385872 prot_P0CX11 + H2O + phosphoenolpyruvate → 2-phospho-D-glyceric acid in the cytoplasm. enolase (reversible) (EC 4.2.1.11), encoded by ERR2. PMID 7520111.
- 0.0565411 prot_P00924 + 2-phospho-D-glyceric acid → H2O + phosphoenolpyruvate in the cytoplasm. enolase (EC 4.2.1.11), encoded by ENO1. PMID 7520111.
- 0.0565411 prot_P00924 + H2O + phosphoenolpyruvate → 2-phospho-D-glyceric acid in the cytoplasm. enolase (reversible) (EC 4.2.1.11), encoded by ENO1. PMID 7520111.
- 0.183545 prot_P00925 + 2-phospho-D-glyceric acid → H2O + phosphoenolpyruvate in the cytoplasm. enolase (EC 4.2.1.11), encoded by ENO2. PMID 7520111.
- 0.183545 prot_P00925 + H2O + phosphoenolpyruvate → 2-phospho-D-glyceric acid in the cytoplasm. enolase (reversible) (EC 4.2.1.11), encoded by ENO2. PMID 7520111.
- 0.0571413 prot_P42222 + 2-phospho-D-glyceric acid → H2O + phosphoenolpyruvate in the cytoplasm. enolase (EC 4.2.1.11), encoded by ERR3. PMID 7520111.
- 0.38575 prot_P42222 + H2O + phosphoenolpyruvate → 2-phospho-D-glyceric acid in the cytoplasm. enolase (reversible) (EC 4.2.1.11), encoded by ERR3. PMID 7520111.
- 0.0571594 prot_P0CX10 + 2-phospho-D-glyceric acid → H2O + phosphoenolpyruvate in the cytoplasm. enolase (EC 4.2.1.11), encoded by ERR1. PMID 7520111.
- 0.385872 prot_P0CX10 + H2O + phosphoenolpyruvate → 2-phospho-D-glyceric acid in the cytoplasm. enolase (reversible) (EC 4.2.1.11), encoded by ERR1. PMID 7520111.
- 1.85917 prot_Q12040 + 2-phospho-D-glyceric acid → 3-phosphonato-D-glycerate(3-) in the cytoplasm. phosphoglycerate mutase (reversible) (EC 5.4.2.11), encoded by YOR283W. PMID 3033435.
- 0.0133145 prot_P00950 + 3-phosphonato-D-glycerate(3-) → 2-phospho-D-glyceric acid in the cytoplasm. phosphoglycerate mutase (EC 5.4.2.11), encoded by GPM1. PMID 3033435.
- 0.0133145 prot_P00950 + 2-phospho-D-glyceric acid → 3-phosphonato-D-glycerate(3-) in the cytoplasm. phosphoglycerate mutase (reversible) (EC 5.4.2.11), encoded by GPM1. PMID 3033435.
- 0.0653077 prot_P00549 + ADP + H+ + phosphoenolpyruvate → ATP + pyruvate in the cytoplasm. pyruvate kinase (EC 2.7.1.40), encoded by CDC19. PMID 6185493.
- 0.275896 prot_P26263 + H+ + pyruvate → acetaldehyde + CO2 in the cytoplasm. pyruvate decarboxylase (EC 4.1.1.-, 4.1.1.1, 4.1.1.43, 4.1.1.74), encoded by PDC6.
- 0.687045 prot_P54115 + acetaldehyde + H2O + NADP(+) → acetate + 2 H+ + NADPH in the cytoplasm. aldehyde dehydrogenase (acetaldehyde, NADP) (EC 1.2.1.4), encoded by ALD6. PMID 15256563.
- 0.275896 prot_P26263 + acetaldehyde + H+ + pyruvate → (R)-acetoin + CO2 in the cytoplasm. pyruvate decarboxylase (acetoin-forming) (EC 4.1.1.-, 4.1.1.1, 4.1.1.43, 4.1.1.74), encoded by PDC6. PMID 12902239.
- 0.117807 prot_P06169 + acetaldehyde + H+ + pyruvate → (R)-acetoin + CO2 in the cytoplasm. pyruvate decarboxylase (acetoin-forming) (EC 4.1.1.-, 4.1.1.1, 4.1.1.43, 4.1.1.74), encoded by PDC1. PMID 12902239.
- 0.277384 prot_P16467 + acetaldehyde + H+ + pyruvate → (R)-acetoin + CO2 in the cytoplasm. pyruvate decarboxylase (acetoin-forming) (EC 4.1.1.-, 4.1.1.1, 4.1.1.43, 4.1.1.74), encoded by PDC5. PMID 12902239.
- 0.00298794 prot_P38113 + acetaldehyde + H+ + NADH → ethanol + NAD in the cytoplasm. alcohol dehydrogenase, (acetaldehyde to ethanol) (EC 1.1.1.1), encoded by ADH5. PMID 12499363.
- 0.071352 prot_P00331 + ethanol + NAD → acetaldehyde + H+ + NADH in the cytoplasm. alcohol dehydrogenase (ethanol to acetaldehyde) (EC 1.1.1.1), encoded by ADH2. PMID 12702265.
- 0.0113731 prot_P00330 + acetaldehyde + H+ + NADH → ethanol + NAD in the cytoplasm. alcohol dehydrogenase, (acetaldehyde to ethanol) (EC 1.1.1.1), encoded by ADH1. PMID 12499363.
- 0.0694201 prot_Q04458 + acetaldehyde + H2O + NAD → acetate + 2 H+ + NADH in the cytoplasm. acetaldehyde dehydrogenase (EC 1.2.1.3), encoded by HFD1. MetaNetX ID curated (PR #220) | KEGG ID curated (PR #220) | model.S(601,851) curated (PR #222)
- 0.483596 prot_P47771 + acetaldehyde + H2O + NAD → acetate + 2 H+ + NADH in the cytoplasm. acetaldehyde dehydrogenase (EC 1.2.1.3), encoded by ALD2. MetaNetX ID curated (PR #220) | KEGG ID curated (PR #220) | model.S(601,851) curated (PR #222)
- 20.9974 prot_P40047 + acetaldehyde + H2O + NAD → acetate + 2 H+ + NADH in the cytoplasm. acetaldehyde dehydrogenase (EC 1.2.1.3), encoded by ALD5. MetaNetX ID curated (PR #220) | KEGG ID curated (PR #220) | model.S(601,851) curated (PR #222)
- 21.0089 prot_P46367 + acetaldehyde + H2O + NAD → acetate + 2 H+ + NADH in the cytoplasm. acetaldehyde dehydrogenase (EC 1.2.1.3), encoded by ALD4. MetaNetX ID curated (PR #220) | KEGG ID curated (PR #220) | model.S(601,851) curated (PR #222)
- 0.117807 prot_P06169 + H+ + pyruvate → acetaldehyde + CO2 in the cytoplasm. pyruvate decarboxylase (EC 4.1.1.-, 4.1.1.1, 4.1.1.43, 4.1.1.74), encoded by PDC1.
- 0.277384 prot_P16467 + H+ + pyruvate → acetaldehyde + CO2 in the cytoplasm. pyruvate decarboxylase (EC 4.1.1.-, 4.1.1.1, 4.1.1.43, 4.1.1.74), encoded by PDC5.
- 0.066086 prot_P52489 + ADP + H+ + phosphoenolpyruvate → ATP + pyruvate in the cytoplasm. pyruvate kinase (EC 2.7.1.40), encoded by PYK2. PMID 6185493.
- 2.05172 prot_P36136 + H2O + sedoheptulose 1,7-bisphosphate → phosphate + sedoheptulose 7-phosphate in the cytoplasm. sedoheptulose bisphosphatase (EC 3.1.3.37), encoded by SHB17. PMID 21663798, 22672422. model.S(610,855) curated (PR #222)
- 0.186864 prot_P16861 + 0.181063 prot_P16862 + ATP + sedoheptulose 7-phosphate → ADP + H+ + sedoheptulose 1,7-bisphosphate in the cytoplasm. phosphofructokinase (s7p) (EC 2.7.1.11), encoded by PFK1 and PFK2.
- 0.0544789 prot_P04806 + ATP + D-fructose → ADP + D-fructose 6-phosphate + H+ in the cytoplasm. hexokinase (D-fructose:ATP) (EC 2.7.1.1), encoded by HXK1.
- 0.118263 prot_P04807 + ATP + D-fructose → ADP + D-fructose 6-phosphate + H+ in the cytoplasm. hexokinase (D-fructose:ATP) (EC 2.7.1.1), encoded by HXK2.
- 2.03326 prot_Q06204 + ATP + D-glucose → ADP + D-glucose 6-phosphate + H+ in the cytoplasm. hexokinase (D-glucose:ATP) (EC 2.7.1.1, 2.7.1.2), encoded by NGK1. PMID 6394965.
- 0.0561405 prot_P17709 + ATP + D-glucose → ADP + D-glucose 6-phosphate + H+ in the cytoplasm. hexokinase (D-glucose:ATP) (EC 2.7.1.1, 2.7.1.2), encoded by GLK1. PMID 6394965.
- 0.0544789 prot_P04806 + ATP + D-glucose → ADP + D-glucose 6-phosphate + H+ in the cytoplasm. hexokinase (D-glucose:ATP) (EC 2.7.1.1, 2.7.1.2), encoded by HXK1. PMID 6394965.
- 0.118263 prot_P04807 + ATP + D-glucose → ADP + D-glucose 6-phosphate + H+ in the cytoplasm. hexokinase (D-glucose:ATP) (EC 2.7.1.1, 2.7.1.2), encoded by HXK2. PMID 6394965.
- 0.0104113 prot_Q04409 + ATP + D-glucose → ADP + D-glucose 6-phosphate + H+ in the cytoplasm. hexokinase (D-glucose:ATP) (EC 2.7.1.1, 2.7.1.2), encoded by EMI2. PMID 6394965.
- 8.57661 prot_Q06204 + ATP + D-mannose → ADP + D-mannose 6-phosphate + H+ in the cytoplasm. hexokinase (D-mannose:ATP) (EC 2.7.1.1), encoded by NGK1.
- 0.0544789 prot_P04806 + ATP + D-mannose → ADP + D-mannose 6-phosphate + H+ in the cytoplasm. hexokinase (D-mannose:ATP) (EC 2.7.1.1), encoded by HXK1.
- 0.118263 prot_P04807 + ATP + D-mannose → ADP + D-mannose 6-phosphate + H+ in the cytoplasm. hexokinase (D-mannose:ATP) (EC 2.7.1.1), encoded by HXK2.
- 0.273221 prot_P10963 + ATP + oxaloacetate → ADP + CO2 + phosphoenolpyruvate in the cytoplasm. phosphoenolpyruvate carboxykinase (EC 4.1.1.49), encoded by PCK1.
- 0.740878 prot_P09624 [cytoplasm] + 0.355405 prot_P12695 [cytoplasm] + 0.635706 prot_P16387 [cytoplasm] + 0.311125 prot_P16451 [cytoplasm] + 1.37359 prot_P32473 [cytoplasm] + CoA [mitochondrion] + NAD [mitochondrion] + pyruvate [mitochondrion] → acetyl-CoA [mitochondrion] + CO2 [mitochondrion] + NADH [mitochondrion]. pyruvate dehydrogenase (EC 1.2.4.1, 1.8.1.4, 2.3.1.12), encoded by PDB1 and PDA1 and LPD1 and PDX1 and LAT1. PMID 8433986.
- 8.57661 prot_Q06204 + ATP + D-fructose → ADP + H+ + beta-D-Fructose 6-phosphate in the cytoplasm. ATP:D-fructose 6-phosphotransferase (EC 2.7.1.1), encoded by NGK1. added after new annotation (PR #142)
- 8.57661 prot_Q06204 + ATP + D-Glucosamine → ADP + alpha-D-glucosamine 6-phosphate + H+ in the cytoplasm. ATP:D-glucosamine 6-phosphotransferase (EC 2.7.1.1), encoded by NGK1. added after new annotation (PR #142)
- 8.57661 prot_Q06204 + ATP + beta-D-Fructose → ADP + H+ + beta-D-Fructose 6-phosphate in the cytoplasm. ATP:D-fructose 6-phosphotransferase (EC 2.7.1.1), encoded by NGK1. added after new annotation (PR #142)
- 8.57661 prot_Q06204 + ATP + beta-D-Glucose → ADP + H+ + beta-D-Glucose 6-phosphate in the cytoplasm. ATP:beta-D-glucose 6-phosphotransferase (EC 2.7.1.1), encoded by NGK1. added after new annotation (PR #142)
- 0.0211485 prot_Q03161 + beta-D-Glucose 6-phosphate → alpha-D-Glucose 6-phosphate in the cytoplasm. alpha-D-Glucose 6-phosphate ketol-isomerase (reversible) (EC 5.1.3.15), encoded by YMR099C. added after new annotation (PR #142)
- 0.00483704 prot_Q03161 + alpha-D-Glucose 6-phosphate → beta-D-Glucose 6-phosphate in the cytoplasm. alpha-D-Glucose 6-phosphate ketol-isomerase (EC 5.1.3.15), encoded by YMR099C. added after new annotation (PR #142)
- 8.57661 prot_Q06204 + ATP + alpha-D-Glucose → ADP + H+ + alpha-D-Glucose 6-phosphate in the cytoplasm. ATP:alpha-D-glucose 6-phosphotransferase (EC 2.7.1.1), encoded by NGK1. added after new annotation (PR #142)
- 0.532373 prot_P04397 + alpha-D-Glucose → beta-D-Glucose in the cytoplasm. D-glucose 1-epimerase (EC 5.1.3.3), encoded by GAL10. New rxns from databases curation (PR #304)
- 0.532373 prot_P04397 + beta-D-Glucose → alpha-D-Glucose in the cytoplasm. D-glucose 1-epimerase (reversible) (EC 5.1.3.3), encoded by GAL10. New rxns from databases curation (PR #304)